Pathway: Carbon metabolism - Campylobacter hepaticus
KEGG pathway chw01200
Organism: Campylobacter hepaticus (Prokaryotes > Bacteria > Campylobacterota > Campylobacter)
Derived from the reference map by orthology, which does not show that the pathway is active here.
Only part of this genome's gene assignments is listed here.
Class: Pathway map

Glycolysis, core module involving three-carbon compounds (module M00002, complete in this genome)
(1) Glycerone phosphate <=> D-Glyceraldehyde 3-phosphate. Reaction R01015.
(2) D-Glyceraldehyde 3-phosphate <=> 3-Phospho-D-glyceroyl phosphate. D-Glyceraldehyde 3-phosphate + Orthophosphate + NAD+ <=> 3-Phospho-D-glyceroyl phosphate + NADH + H+ (R01061, EC 1.2.1.12). Catalysed by glyceraldehyde 3-phosphate dehydrogenase (phosphorylating): gap (A2J15_004750).
(3) 3-Phospho-D-glyceroyl phosphate <=> 3-Phospho-D-glycerate. ATP + 3-Phospho-D-glycerate <=> ADP + 3-Phospho-D-glyceroyl phosphate (R01512, EC 2.7.2.3). Catalysed by phosphoglycerate kinase: pgk (A2J15_004745).
(4) 3-Phospho-D-glycerate <=> 2-Phospho-D-glycerate. 2-Phospho-D-glycerate <=> 3-Phospho-D-glycerate (R01518, EC 5.4.2.12). Catalysed by 2,3-bisphosphoglycerate-independent phosphoglycerate mutase: A2J15_000130.
(5) 2-Phospho-D-glycerate <=> Phosphoenolpyruvate. Reaction R00658.
(6) Phosphoenolpyruvate => Pyruvate. ATP + Pyruvate <=> ADP + Phosphoenolpyruvate (R00200, EC 2.7.1.40). Catalysed by pyruvate kinase: pyk (A2J15_007465).

Pentose phosphate pathway, non-oxidative phase, fructose-6P => ribose-5P (module M00007, complete in this genome)
(1) D-Fructose 6-phosphate + D-Glyceraldehyde 3-phosphate <=> D-Erythrose 4-phosphate + D-Xylulose 5-phosphate (R01067, EC 2.2.1.1). Catalysed by transketolase: tkt (A2J15_006465).
(2) D-Erythrose 4-phosphate + D-Fructose 6-phosphate <=> Sedoheptulose 7-phosphate + D-Glyceraldehyde 3-phosphate. Reaction R08575.
(3) Sedoheptulose 7-phosphate + D-Glyceraldehyde 3-phosphate <=> D-Ribose 5-phosphate + D-Xylulose 5-phosphate (R01641, EC 2.2.1.1). Catalysed by transketolase: tkt.
(4) D-Xylulose 5-phosphate <=> D-Ribulose 5-phosphate. D-Ribulose 5-phosphate <=> D-Xylulose 5-phosphate (R01529, EC 5.1.3.1). Catalysed by ribulose-phosphate 3-epimerase: rpe (A2J15_000185).
(5) D-Ribulose 5-phosphate <=> D-Ribose 5-phosphate. D-Ribose 5-phosphate <=> D-Ribulose 5-phosphate (R01056, EC 5.3.1.6). Catalysed by ribose 5-phosphate isomerase B: rpiB (A2J15_002265).

Citrate cycle, first carbon oxidation, oxaloacetate => 2-oxoglutarate (module M00010, complete in this genome)
(1) Oxaloacetate + Acetyl-CoA <=> Citrate. Citrate + CoA <=> Acetyl-CoA + H2O + Oxaloacetate (R00351, EC 2.3.3.1). Catalysed by citrate synthase: A2J15_005120.
(2) Citrate => Isocitrate. Citrate <=> cis-Aconitate + H2O (R01325, EC 4.2.1.3). Catalysed by aconitate hydratase 2 / 2-methylisocitrate dehydratase: A2J15_002625. Then: Isocitrate <=> cis-Aconitate + H2O (R01900, EC 4.2.1.3). Catalysed by aconitate hydratase 2 / 2-methylisocitrate dehydratase: A2J15_002625. Alternatively: Citrate <=> Isocitrate (R01324, EC 4.2.1.3). Catalysed by aconitate hydratase 2 / 2-methylisocitrate dehydratase: A2J15_002625.
(3) Isocitrate => 2-Oxoglutarate. Isocitrate + NADP+ <=> Oxalosuccinate + NADPH + H+ (R01899, EC 1.1.1.42). Catalysed by isocitrate dehydrogenase: A2J15_004445. Then: Oxalosuccinate <=> 2-Oxoglutarate + CO2 (R00268, EC 1.1.1.42). Catalysed by isocitrate dehydrogenase: A2J15_004445. Alternatively: Isocitrate + NADP+ <=> 2-Oxoglutarate + CO2 + NADPH + H+ (R00267, EC 1.1.1.42). Catalysed by isocitrate dehydrogenase: A2J15_004445.

Entner-Doudoroff pathway, glucose-6P => glyceraldehyde-3P + pyruvate (module M00008, complete in this genome)
(1) beta-D-Glucose 6-phosphate => D-Glucono-1,5-lactone 6-phosphate. beta-D-Glucose 6-phosphate + NADP+ <=> D-Glucono-1,5-lactone 6-phosphate + NADPH + H+ (R02736, EC 1.1.1.363, 1.1.1.49). Catalysed by glucose-6-phosphate 1-dehydrogenase: zwf (A2J15_002985).
(2) D-Glucono-1,5-lactone 6-phosphate => 6-Phospho-D-gluconate. D-Glucono-1,5-lactone 6-phosphate + H2O <=> 6-Phospho-D-gluconate (R02035, EC 3.1.1.31). Catalysed by 6-phosphogluconolactonase: pgl (A2J15_002980).
(3) 6-Phospho-D-gluconate => 2-Dehydro-3-deoxy-6-phospho-D-gluconate. 6-Phospho-D-gluconate <=> 2-Dehydro-3-deoxy-6-phospho-D-gluconate + H2O (R02036, EC 4.2.1.12). Catalysed by phosphogluconate dehydratase: edd (A2J15_002990).
(4) 2-Dehydro-3-deoxy-6-phospho-D-gluconate <=> D-Glyceraldehyde 3-phosphate + Pyruvate. Reaction R05605.

Citrate cycle (TCA cycle, Krebs cycle) (module M00009, partly present)
(1) Acetyl-CoA + Oxaloacetate <=> Citrate. Reaction R00351 (A2J15_005120), as in step 1 of module M00010.
(2) Citrate => Isocitrate. Reaction R01325 (A2J15_002625), as in step 2 of module M00010. Then: Reaction R01900 (A2J15_002625), as in step 2 of module M00010. Alternatively: Reaction R01324 (A2J15_002625), as in step 2 of module M00010.
(3) Isocitrate => 2-Oxoglutarate. Reaction R01899 (A2J15_004445), as in step 3 of module M00010. Then: Reaction R00268 (A2J15_004445), as in step 3 of module M00010. Alternatively: Reaction R00267 (A2J15_004445), as in step 3 of module M00010.
(4) 2-Oxoglutarate + Enzyme N6-(lipoyl)lysine => [Dihydrolipoyllysine-residue succinyltransferase] S-succinyldihydrolipoyllysine. Reaction R00621 then R03316 or R01700.
(5) [Dihydrolipoyllysine-residue succinyltransferase] S-succinyldihydrolipoyllysine => Succinyl-CoA + Enzyme N6-(dihydrolipoyl)lysine. Reaction R02570.
(6) Enzyme N6-(dihydrolipoyl)lysine => Enzyme N6-(lipoyl)lysine. Reaction R07618.
  Alternative to steps 4-5: 2-Oxoglutarate <=> Succinyl-CoA. 2 Reduced ferredoxin + Succinyl-CoA + CO2 + 2 H+ <=> 2 Oxidized ferredoxin + 2-Oxoglutarate + CoA (R01197, EC 1.2.7.11, 1.2.7.3). Catalysed by 2-oxoglutarate/2-oxoacid ferredoxin oxidoreductase subunit alpha: A2J15_004420; 2-oxoglutarate/2-oxoacid ferredoxin oxidoreductase subunit beta: A2J15_004415; 2-oxoglutarate ferredoxin oxidoreductase subunit delta: A2J15_004425; 2-oxoglutarate ferredoxin oxidoreductase subunit gamma: oorC (A2J15_004410).
(7) Succinyl-CoA <=> Succinate. ATP + Succinate + CoA <=> ADP + Orthophosphate + Succinyl-CoA (R00405, EC 6.2.1.5). Catalysed by succinyl-CoA synthetase alpha subunit: A2J15_004430; succinyl-CoA synthetase beta subunit: A2J15_004435.
(8) Succinate <=> Fumarate. Reaction R02164.
(9) Fumarate <=> (S)-Malate. (S)-Malate <=> Fumarate + H2O (R01082, EC 4.2.1.2). Catalysed by fumarate hydratase, class II: fumC (A2J15_004605).
(10) (S)-Malate => Oxaloacetate. (S)-Malate + NAD+ <=> Oxaloacetate + NADH + H+ (R00342, EC 1.1.1.37). Catalysed by malate dehydrogenase: A2J15_004440. Alternatively: (S)-Malate + Quinone <=> Oxaloacetate + Hydroquinone (R00361, EC 1.1.5.4). Catalysed by malate dehydrogenase (quinone): A2J15_007470.

Reductive citrate cycle (Arnon-Buchanan cycle) (module M00173, partly present)
(1) Acetyl-CoA <=> Pyruvate. 2 Reduced ferredoxin + Acetyl-CoA + CO2 + 2 H+ <=> 2 Oxidized ferredoxin + Pyruvate + CoA (R01196, EC 1.2.7.1, 1.2.7.11). Catalysed by 2-oxoglutarate/2-oxoacid ferredoxin oxidoreductase subunit alpha: A2J15_004420; 2-oxoglutarate/2-oxoacid ferredoxin oxidoreductase subunit beta: A2J15_004415; pyruvate-ferredoxin/flavodoxin oxidoreductase: nifJ (A2J15_003840). Alternatively: Pyruvate + CoA + Oxidized flavodoxin <=> Acetyl-CoA + CO2 + Reduced flavodoxin (R10866, EC 1.2.8.1). Catalysed by pyruvate-ferredoxin/flavodoxin oxidoreductase: nifJ.
(2) Pyruvate => Phosphoenolpyruvate. Reaction R00199 or R00206.
(3) Phosphoenolpyruvate => Oxaloacetate. Reaction R00345.
  Alternative to steps 2-3: Pyruvate => Oxaloacetate. ATP + Pyruvate + HCO3- <=> ADP + Orthophosphate + Oxaloacetate (R00344, EC 6.4.1.1). Catalysed by pyruvate carboxylase subunit A: A2J15_001775; pyruvate carboxylase subunit B: A2J15_002225.
(4) Oxaloacetate <=> (S)-Malate. Reaction R00342 (A2J15_004440), as in step 10 of module M00009.
(5) (S)-Malate <=> Fumarate. Reaction R01082 (fumC), as in step 9 of module M00009.
(6) Fumarate <=> Succinate. Reaction R02164 or R00402.
(7) Succinate <=> Succinyl-CoA. Reaction R00405 (A2J15_004430, A2J15_004435), as in step 7 of module M00009.
(8) Succinyl-CoA <=> 2-Oxoglutarate. Reaction R01197 (A2J15_004420, A2J15_004415, A2J15_004425, oorC), as in the alternative to steps 4-5 of module M00009.
(9) 2-Oxoglutarate <=> Isocitrate. Reaction R00267 (A2J15_004445), as in step 3 of module M00010.
(10) Isocitrate => cis-Aconitate. Reaction R01900 (A2J15_002625), as in step 2 of module M00010.
(11) cis-Aconitate => Citrate. Reaction R01325 (A2J15_002625), as in step 2 of module M00010.
(12) Citrate => (3S)-Citryl-CoA. Reaction R01322.
(13) (3S)-Citryl-CoA => Oxaloacetate + Acetyl-CoA. Reaction R00354.

Serine biosynthesis, glycerate-3P => serine (module M00020, partly present)
(1) 3-Phospho-D-glycerate => 3-Phosphonooxypyruvate. Reaction R01513.
(2) 3-Phosphonooxypyruvate => O-Phospho-L-serine. O-Phospho-L-serine + 2-Oxoglutarate <=> 3-Phosphonooxypyruvate + L-Glutamate (R04173, EC 2.6.1.52). Catalysed by phosphoserine aminotransferase: serC (A2J15_007165).
(3) O-Phospho-L-serine => L-Serine. O-Phospho-L-serine + H2O <=> L-Serine + Orthophosphate (R00582, EC 3.1.3.3). Catalysed by phosphoserine phosphatase: serB (A2J15_006985).

Further reactions
  Acetyl-CoA => Malonyl-CoA. ATP + Acetyl-CoA + HCO3- <=> ADP + Orthophosphate + Malonyl-CoA (R00742, EC 6.4.1.2). Catalysed by acetyl-CoA carboxylase biotin carboxyl carrier protein: accB (A2J15_000565), A2J15_005585.
  D-Fructose 1,6-bisphosphate => D-Fructose 6-phosphate. D-Fructose 1,6-bisphosphate + H2O <=> D-Fructose 6-phosphate + Orthophosphate (R00762, EC 3.1.3.11). Catalysed by fructose-1,6-bisphosphatase I: A2J15_002600.
  alpha-D-Glucose => alpha-D-Glucose 6-phosphate. ATP + alpha-D-Glucose <=> ADP + alpha-D-Glucose 6-phosphate (R01786, EC 2.7.1.2). Catalysed by glucokinase: A2J15_002975.
  Glycine => L-Serine. 5,10-Methylenetetrahydrofolate + Glycine + H2O <=> Tetrahydrofolate + L-Serine (R00945, EC 2.1.2.1). Catalysed by glycine hydroxymethyltransferase: A2J15_007510.
  beta-D-Glucose 6-phosphate => D-Glucono-1,5-lactone 6-phosphate. beta-D-Glucose 6-phosphate + NAD+ <=> D-Glucono-1,5-lactone 6-phosphate + NADH + H+ (R10907, EC 1.1.1.363). Catalysed by glucose-6-phosphate 1-dehydrogenase: zwf.
  10-Formyltetrahydrofolate => 5,10-Methenyltetrahydrofolate. 5,10-Methenyltetrahydrofolate + H2O <=> 10-Formyltetrahydrofolate + H+ (R01655, EC 3.5.4.9). Catalysed by methylenetetrahydrofolate dehydrogenase (NADP+) / methenyltetrahydrofolate cyclohydrolase: folD (A2J15_002525).
  5,10-Methenyltetrahydrofolate => 5,10-Methylenetetrahydrofolate. 5,10-Methylenetetrahydrofolate + NADP+ <=> 5,10-Methenyltetrahydrofolate + NADPH (R01220, EC 1.5.1.5). Catalysed by methylenetetrahydrofolate dehydrogenase (NADP+) / methenyltetrahydrofolate cyclohydrolase: folD.
  5,10-Methylenetetrahydrofolate => 5-Methyltetrahydrofolate. 5-Methyltetrahydrofolate + NAD+ <=> 5,10-Methylenetetrahydrofolate + NADH + H+ (R07168, EC 1.5.1.54). Catalysed by methylenetetrahydrofolate reductase (NADH): metF (A2J15_000990).
  Oxaloacetate => Phosphoenolpyruvate. ATP + Oxaloacetate <=> ADP + Phosphoenolpyruvate + CO2 (R00341, EC 4.1.1.49). Catalysed by phosphoenolpyruvate carboxykinase (ATP): pckA (A2J15_002230).
  (Z)-But-2-ene-1,2,3-tricarboxylate <=> (2S,3R)-3-Hydroxybutane-1,2,3-tricarboxylate. (2S,3R)-3-Hydroxybutane-1,2,3-tricarboxylate <=> (Z)-But-2-ene-1,2,3-tricarboxylate + H2O (R04425, EC 4.2.1.99). Catalysed by aconitate hydratase 2 / 2-methylisocitrate dehydratase: A2J15_002625.
  L-Serine => Ammonia + Pyruvate. L-Serine <=> Pyruvate + Ammonia (R00220, EC 4.3.1.17). Catalysed by L-serine dehydratase: A2J15_006580.
  Formate => CO2. Formate + NAD+ <=> H+ + CO2 + NADH (R00519, EC 1.17.1.9). Catalysed by formate dehydrogenase major subunit: A2J15_004025; formate dehydrogenase iron-sulfur subunit: A2J15_004020.

Modules complete in this genome
  Citrate cycle, first carbon oxidation, oxaloacetate => 2-oxoglutarate (M00010)
  Glycolysis, core module involving three-carbon compounds (M00002)
  Pentose phosphate pathway, non-oxidative phase, fructose-6P => ribose-5P (M00007)
  Entner-Doudoroff pathway, glucose-6P => glyceraldehyde-3P + pyruvate (M00008)
  Pyruvate oxidation, pyruvate => acetyl-CoA (M00307)
